Cardiolipin Biosynthesis CL(a-13:0/16:0/16:0/16:0) (SMP0234625)

Organism: Homo sapiens
Category: Metabolite Pathway / Metabolic

Description
Cardiolipin (CL) is an important component of the inner mitochondrial membrane where it constitutes about 20% of the total lipid composition. It is essential for the optimal function of numerous enzymes that are involved in mitochondrial energy metabolism (Wikipedia). Cardiolipin biosynthesis occurs mainly in the mitochondria, but there also exists an alternative synthesis route for CDP-diacylglycerol that takes place in the endoplasmic reticulum. This second route may supplement this pathway. All membrane-localized enzymes are coloured dark green in the image. First, dihydroxyacetone phosphate (or glycerone phosphate) from glycolysis is used by the cytosolic enzyme glycerol-3-phosphate dehydrogenase [NAD(+)] to synthesize sn-glycerol 3-phosphate. Second, the mitochondrial outer membrane enzyme glycerol-3-phosphate acyltransferase esterifies an acyl-group to the sn-1 position of sn-glycerol 3-phosphate to form 1-acyl-sn-glycerol 3-phosphate (lysophosphatidic acid or LPA). Third, the enzyme 1-acyl-sn-glycerol-3-phosphate acyltransferase converts LPA into phosphatidic acid (PA or 1,2-diacyl-sn-glycerol 3-phosphate) by esterifying an acyl-group to the sn-2 position of the glycerol backbone. PA is then transferred to the inner mitochondrial membrane to continue cardiolipin synthesis. Fourth, magnesium-dependent phosphatidate cytidylyltransferase catalyzes the conversion of PA into CDP-diacylglycerol. Fifth, CDP-diacylglycerol--glycerol-3-phosphate 3-phosphatidyltransferase synthesizes phosphatidylglycerophosphate (PGP). Sixth, phosphatidylglycerophosphatase and protein-tyrosine phosphatase dephosphorylates PGP to form phosphatidylglycerol (PG). Last, cardiolipin synthase catalyzes the synthesis of cardiolipin by transferring a phosphatidyl group from a second CDP-diacylglycerol to PG. It requires a divalent metal cation cofactor.

Reactions among these elements
1. Dihydroxyacetone phosphate + NADH => Glycerol 3-phosphate + NAD; catalysed by Glycerol-3-phosphate dehydrogenase [NAD(+)], cytoplasmic (GPD1)
2. Anteisotridecanoyl-CoA + Glycerol 3-phosphate => Coenzyme A + LysoPA(a-13:0/0:0); catalysed by Glycerol-3-phosphate acyltransferase (GPAM)

Proteins
Glycerol-3-phosphate dehydrogenase [NAD(+)], cytoplasmic (GPD1, P21695); 1-Acyl-sn-glycerol-3-phosphate acyltransferase epsilon (AGPAT5, Q9NUQ2); Phosphatidate cytidylyltransferase 2 (CDS2, O95674); CDP-diacylglycerol--glycerol-3-phosphate 3-phosphatidyltransferase, mitochondrial (PGS1, Q32NB8); Phosphatidylglycerophosphatase and protein-tyrosine phosphatase 1 (PTPMT1, Q8WUK0); Cardiolipin synthase (CRLS1, Q9UJA2); Glycerol-3-phosphate acyltransferase

Genes in the diagram
GPAM

Metabolites
Anteisotridecanoyl-CoA; CDP-DG(16:0/16:0); Coenzyme A; Cytidine monophosphate; Cytidine triphosphate; Dihydroxyacetone phosphate; Glycerol 3-phosphate; Hydrogen Ion; LysoPA(a-13:0/0:0); NAD; NADH; PG(16:0/16:0); Phosphate; Pyrophosphate; Water

References
PMID 16678169, PMID 21173190, PMID 22409430, PMID 18238778, PMID 24549054, PMID 7772607, PMID 14702039, PMID 17974005